One subsystem of AGORA2 Escherichia coli B799, a genome-scale metabolic model of Escherichia coli B799, version 2.01: 1156 reactions (part 6 of 6).

reaction | equation | compartment | EC | gene rule | PMID
SCH 57871 Glucuronide diffusion extracellular to periplasm | SCH 57871 Glucuronide [extracellular space] <-> SCH 57871 Glucuronide [periplasm] | several | - | - | -
Glucuronate transport in via proton symport SCH 57871 Glucuronide, periplasmatic | proton [periplasm] + SCH 57871 Glucuronide [periplasm] -> proton [cytosol] + SCH 57871 Glucuronide [cytosol] | several | - | - | -
beta-glucuronidase reaction product export SCH 57871, periplasmatic | SCH 57871 [cytosol] -> SCH 57871 [periplasm] | several | - | - | -
SCH 57871 diffusion extracellular to periplasm | SCH 57871 [extracellular space] <-> SCH 57871 [periplasm] | several | - | - | -
selenite diffusion extracellular to periplasm | selenite [extracellular space] <-> selenite [periplasm] | several | - | - | -
selenate diffusion extracellular to periplasm | selenate [extracellular space] <-> selenate [periplasm] | several | - | - | -
D-serine diffusion extracellular to periplasm | D-serine [extracellular space] <-> D-serine [periplasm] | several | - | - | -
d_Serine transport via proton symport, periplasmatic | proton [periplasm] + D-serine [periplasm] <-> proton [cytosol] + D-serine [cytosol] | several | - | - | -
L-serine diffusion extracellular to periplasm | L-serine [extracellular space] <-> L-serine [periplasm] | several | - | - | -
Major Facilitator (Mfs) Tcdb:2.A.18.8.1, periplasmatic | proton [periplasm] + L-serine [periplasm] -> proton [cytosol] + L-serine [cytosol] | several | - | - | -
Major Facilitator (Mfs) Tcdb:2.A.1.44.1, periplasmatic | L-serine [periplasm] <-> L-serine [cytosol] | several | - | - | -
Nw 1689 Acyl Glucuronide diffusion extracellular to periplasm | Nw 1689 Acyl Glucuronide [extracellular space] <-> Nw 1689 Acyl Glucuronide [periplasm] | several | - | - | -
Glucuronate transport in via proton symport Nw 1689 Acyl Glucuronide, periplasmatic | proton [periplasm] + Nw 1689 Acyl Glucuronide [periplasm] -> proton [cytosol] + Nw 1689 Acyl Glucuronide [cytosol] | several | - | - | -
beta-glucuronidase reaction product export Nw 1689 (N-Dealkylated Safinamide), periplasmatic | Nw 1689 (N-Dealkylated Safinamide) [cytosol] -> Nw 1689 (N-Dealkylated Safinamide) [periplasm] | several | - | - | -
Nw 1689 (N-Dealkylated Safinamide) diffusion extracellular to periplasm | Nw 1689 (N-Dealkylated Safinamide) [extracellular space] <-> Nw 1689 (N-Dealkylated Safinamide) [periplasm] | several | - | - | -
Sulfathiazole Glucuronide diffusion extracellular to periplasm | Sulfathiazole Glucuronide [extracellular space] <-> Sulfathiazole Glucuronide [periplasm] | several | - | - | -
Glucuronate transport in via proton symport Sulfathiazole Glucuronide, periplasmatic | proton [periplasm] + Sulfathiazole Glucuronide [periplasm] -> proton [cytosol] + Sulfathiazole Glucuronide [cytosol] | several | - | - | -
beta-glucuronidase reaction product export Sulfathiazole, periplasmatic | Sulfathiazole [cytosol] -> Sulfathiazole [periplasm] | several | - | - | -
Sulfathiazole diffusion extracellular to periplasm | Sulfathiazole [extracellular space] <-> Sulfathiazole [periplasm] | several | - | - | -
Siroheme diffusion extracellular to periplasm | Siroheme [extracellular space] <-> Siroheme [periplasm] | several | - | - | -
Siroheme transport via ABC system, periplasmatic | ATP [cytosol] + Water [cytosol] + Siroheme [periplasm] -> ADP [cytosol] + proton [cytosol] + hydrogenphosphate [cytosol] + Siroheme [cytosol] | several | - | - | -
simvastatin-acyl-glucuronide diffusion extracellular to periplasm | simvastatin-acyl-glucuronide [extracellular space] <-> simvastatin-acyl-glucuronide [periplasm] | several | - | - | -
Glucuronate transport in via proton symport simvastatin-acyl-glucuronide, periplasmatic | proton [periplasm] + simvastatin-acyl-glucuronide [periplasm] -> proton [cytosol] + simvastatin-acyl-glucuronide [cytosol] | several | - | - | -
2-Sulfamoylacetylphenol Glucuronide diffusion extracellular to periplasm | 2-Sulfamoylacetylphenol Glucuronide [extracellular space] <-> 2-Sulfamoylacetylphenol Glucuronide [periplasm] | several | - | - | -
Glucuronate transport in via proton symport 2-Sulfamoylacetylphenol Glucuronide, periplasmatic | proton [periplasm] + 2-Sulfamoylacetylphenol Glucuronide [periplasm] -> proton [cytosol] + 2-Sulfamoylacetylphenol Glucuronide [cytosol] | several | - | - | -
beta-glucuronidase reaction product export 2-Sulfamoylacetylphenol, periplasmatic | 2-Sulfamoylacetylphenol [cytosol] -> 2-Sulfamoylacetylphenol [periplasm] | several | - | - | -
2-Sulfamoylacetylphenol diffusion extracellular to periplasm | 2-Sulfamoylacetylphenol [extracellular space] <-> 2-Sulfamoylacetylphenol [periplasm] | several | - | - | -
beta-glucuronidase reaction product export simvastatin dihydroxy acid form, periplasmatic | simvastatin dihydroxy acid form [cytosol] -> simvastatin dihydroxy acid form [periplasm] | several | - | - | -
simvastatin dihydroxy acid form diffusion extracellular to periplasm | simvastatin dihydroxy acid form [extracellular space] <-> simvastatin dihydroxy acid form [periplasm] | several | - | - | -
SN38 glucuronide diffusion extracellular to periplasm | SN38 glucuronide [extracellular space] <-> SN38 glucuronide [periplasm] | several | - | - | -
Glucuronate transport in via proton symport SN38 glucuronide, periplasmatic | proton [periplasm] + SN38 glucuronide [periplasm] -> proton [cytosol] + SN38 glucuronide [cytosol] | several | - | - | -
beta-glucuronidase reaction product export SN-38 (active metabolite of irinotecan), periplasmatic | SN-38 [cytosol] -> SN-38 [periplasm] | several | - | - | -
SN-38 diffusion extracellular to periplasm | SN-38 [extracellular space] <-> SN-38 [periplasm] | several | - | - | -
sulfate diffusion extracellular to periplasm | sulfate [extracellular space] <-> sulfate [periplasm] | several | - | - | -
sulfate transport in via proton symport, periplasmatic | proton [periplasm] + sulfate [periplasm] <-> proton [cytosol] + sulfate [cytosol] | several | - | - | -
sulfate transport via ABC system, periplasmatic | ATP [cytosol] + Water [cytosol] + sulfate [periplasm] -> ADP [cytosol] + proton [cytosol] + hydrogenphosphate [cytosol] + sulfate [cytosol] | several | 3.6.3.25 | - | -
Spermidine diffusion extracellular to periplasm | Spermidine [extracellular space] <-> Spermidine [periplasm] | several | - | - | -
spermidine transport via ABC system, periplasmatic | ATP [cytosol] + Water [cytosol] + Spermidine [periplasm] -> ADP [cytosol] + proton [cytosol] + hydrogenphosphate [cytosol] + Spermidine [cytosol] | several | 3.6.3.31 | - | -
Sulfinpyrazone Glucuronide diffusion extracellular to periplasm | Sulfinpyrazone Glucuronide [extracellular space] <-> Sulfinpyrazone Glucuronide [periplasm] | several | - | - | -
Glucuronate transport in via proton symport Sulfinpyrazone Glucuronide, periplasmatic | proton [periplasm] + Sulfinpyrazone Glucuronide [periplasm] -> proton [cytosol] + Sulfinpyrazone Glucuronide [cytosol] | several | - | - | -
Sulfinpyrazone Sulfone Glucuronide diffusion extracellular to periplasm | Sulfinpyrazone Sulfone Glucuronide [extracellular space] <-> Sulfinpyrazone Sulfone Glucuronide [periplasm] | several | - | - | -
Glucuronate transport in via proton symport Sulfinpyrazone Sulfone Glucuronide, periplasmatic | proton [periplasm] + Sulfinpyrazone Sulfone Glucuronide [periplasm] -> proton [cytosol] + Sulfinpyrazone Sulfone Glucuronide [cytosol] | several | - | - | -
beta-glucuronidase reaction product export Sulfinpyrazone Sulfone, periplasmatic | Sulfinpyrazone Sulfone [cytosol] -> Sulfinpyrazone Sulfone [periplasm] | several | - | - | -
Sulfinpyrazone Sulfone diffusion extracellular to periplasm | Sulfinpyrazone Sulfone [extracellular space] <-> Sulfinpyrazone Sulfone [periplasm] | several | - | - | -
beta-glucuronidase reaction product export Sulfinpyrazone, periplasmatic | Sulfinpyrazone [cytosol] -> Sulfinpyrazone [periplasm] | several | - | - | -
Sulfinpyrazone diffusion extracellular to periplasm | Sulfinpyrazone [extracellular space] <-> Sulfinpyrazone [periplasm] | several | - | - | -
Sitagliptin M3 (Ether Glucuronide Conjugate Of A Hydroxylated Derivative) diffusion extracellular to periplasm | Sitagliptin M3 (Ether Glucuronide Conjugate Of A Hydroxylated Derivative) [extracellular space] <-> Sitagliptin M3 (Ether Glucuronide Conjugate Of A Hydroxylated Derivative) [periplasm] | several | - | - | -
Glucuronate transport in via proton symport Sitagliptin M3 (Ether Glucuronide Conjugate Of A Hydroxylated Derivative), periplasm... <Preview truncated at 128 characters> | proton [periplasm] + Sitagliptin M3 (Ether Glucuronide Conjugate Of A Hydroxylated Derivative) [periplasm] -> proton [cytosol] + Sitagliptin M3 (Ether Glucuronide Conjugate Of A Hydroxylated Derivative) [cytosol] | several | - | - | -
Sitagliptin M4 (N-Carbomyl Glucuronide Conjugate) diffusion extracellular to periplasm | Sitagliptin M4 (N-Carbomyl Glucuronide Conjugate) [extracellular space] <-> Sitagliptin M4 (N-Carbomyl Glucuronide Conjugate) [periplasm] | several | - | - | -
Glucuronate transport in via proton symport Sitagliptin M4 (N-Carbomyl Glucuronide Conjugate), periplasmatic | proton [periplasm] + Sitagliptin M4 (N-Carbomyl Glucuronide Conjugate) [periplasm] -> proton [cytosol] + Sitagliptin M4 (N-Carbomyl Glucuronide Conjugate) [cytosol] | several | - | - | -
beta-glucuronidase reaction product export Sitagliptin, periplasmatic | Sitagliptin [cytosol] -> Sitagliptin [periplasm] | several | - | - | -
Sitagliptin diffusion extracellular to periplasm | Sitagliptin [extracellular space] <-> Sitagliptin [periplasm] | several | - | - | -
Stachyose diffusion extracellular to periplasm | Stachyose [extracellular space] <-> Stachyose [periplasm] | several | - | - | -
stachyose transport via ABC system (import), periplasmatic | ATP [cytosol] + Water [cytosol] + Stachyose [periplasm] -> ADP [cytosol] + proton [cytosol] + hydrogenphosphate [cytosol] + Stachyose [cytosol] | several | - | - | -
Sucrose diffusion extracellular to periplasm | Sucrose [extracellular space] <-> Sucrose [periplasm] | several | - | - | -
sucrose transport via PEP:Pyr PTS, periplasmatic | Phosphoenolpyruvate [cytosol] + Sucrose [periplasm] -> Pyruvate [cytosol] + Sucrose 6-phosphate [cytosol] | several | - | - | -
sulfoacetate diffusion extracellular to periplasm | sulfoacetate [extracellular space] <-> sulfoacetate [periplasm] | several | - | - | -
sulfoacetate transport via ABC system, periplasmatic | ATP [cytosol] + Water [cytosol] + sulfoacetate [periplasm] -> ADP [cytosol] + proton [cytosol] + hydrogenphosphate [cytosol] + sulfoacetate [cytosol] | several | - | - | -
S-4-Hydroxywarfarin Glucuronate diffusion extracellular to periplasm | S-4-Hydroxywarfarin Glucuronate [extracellular space] <-> S-4-Hydroxywarfarin Glucuronate [periplasm] | several | - | - | -
Glucuronate transport in via proton symport S-4-Hydroxywarfarin Glucuronate, periplasmatic | S-4-Hydroxywarfarin Glucuronate [periplasm] + proton [periplasm] -> S-4-Hydroxywarfarin Glucuronate [cytosol] + proton [cytosol] | several | - | - | -
beta-glucuronidase reaction product export S-4-Hydroxywarfarin, periplasmatic | S-4-Hydroxywarfarin [cytosol] -> S-4-Hydroxywarfarin [periplasm] | several | - | - | -
S-4-Hydroxywarfarin diffusion extracellular to periplasm | S-4-Hydroxywarfarin [extracellular space] <-> S-4-Hydroxywarfarin [periplasm] | several | - | - | -
S-6-Hydroxywarfarin Glucuronate diffusion extracellular to periplasm | S-6-Hydroxywarfarin Glucuronate [extracellular space] <-> S-6-Hydroxywarfarin Glucuronate [periplasm] | several | - | - | -
Glucuronate transport in via proton symport S-6-Hydroxywarfarin Glucuronate, periplasmatic | S-6-Hydroxywarfarin Glucuronate [periplasm] + proton [periplasm] -> S-6-Hydroxywarfarin Glucuronate [cytosol] + proton [cytosol] | several | - | - | -
beta-glucuronidase reaction product export S-6-Hydroxywarfarin, periplasmatic | S-6-Hydroxywarfarin [cytosol] -> S-6-Hydroxywarfarin [periplasm] | several | - | - | -
S-6-Hydroxywarfarin diffusion extracellular to periplasm | S-6-Hydroxywarfarin [extracellular space] <-> S-6-Hydroxywarfarin [periplasm] | several | - | - | -
D-Tagaturonate diffusion extracellular to periplasm | D-Tagaturonate [extracellular space] <-> D-Tagaturonate [periplasm] | several | - | - | -
D-Tagaturonate transport via ABC system, periplasmatic | ATP [cytosol] + Water [cytosol] + D-Tagaturonate [periplasm] -> ADP [cytosol] + proton [cytosol] + hydrogenphosphate [cytosol] + D-Tagaturonate [cytosol] | several | - | - | -
N-(2-Methyl-3-Chlorophenyl)-Anthranilic Acid diffusion extracellular to periplasm | N-(2-Methyl-3-Chlorophenyl)-Anthranilic Acid [extracellular space] <-> N-(2-Methyl-3-Chlorophenyl)-Anthranilic Acid [periplasm] | several | - | - | -
Glucuronate transport in via proton symport N-(2-Methyl-3-Chlorophenyl)-Anthranilic Acid, periplasmatic | proton [periplasm] + N-(2-Methyl-3-Chlorophenyl)-Anthranilic Acid [periplasm] -> proton [cytosol] + N-(2-Methyl-3-Chlorophenyl)-Anthranilic Acid [cytosol] | several | - | - | -
Taurine diffusion extracellular to periplasm | Taurine [extracellular space] <-> Taurine [periplasm] | several | - | - | -
taurine transport via ABC system, periplasmatic | ATP [cytosol] + Water [cytosol] + Taurine [periplasm] -> ADP [cytosol] + proton [cytosol] + hydrogenphosphate [cytosol] + Taurine [cytosol] | several | 3.6.3.36 | - | -
Taurocholate diffusion extracellular to periplasm | taurocholate [extracellular space] <-> taurocholate [periplasm] | several | - | - | -
taurochenodeoxycholate diffusion extracellular to periplasm | taurochenodeoxycholate [extracellular space] <-> taurochenodeoxycholate [periplasm] | several | - | - | -
Taurodeoxycholic acid diffusion extracellular to periplasm | Taurodeoxycholic acid [extracellular space] <-> Taurodeoxycholic acid [periplasm] | several | - | - | -
Troglitazone Glucuronide diffusion extracellular to periplasm | Troglitazone Glucuronide [extracellular space] <-> Troglitazone Glucuronide [periplasm] | several | - | - | -
Glucuronate transport in via proton symport Troglitazone Glucuronide, periplasmatic | proton [periplasm] + Troglitazone Glucuronide [periplasm] -> proton [cytosol] + Troglitazone Glucuronide [cytosol] | several | - | - | -
beta-glucuronidase reaction product export Troglitazone, periplasmatic | Troglitazone [cytosol] -> Troglitazone [periplasm] | several | - | - | -
Troglitazone diffusion extracellular to periplasm | Troglitazone [extracellular space] <-> Troglitazone [periplasm] | several | - | - | -
Tetrahydrofolate secretion, periplasmatic | 5,6,7,8-Tetrahydrofolate [cytosol] -> 5,6,7,8-Tetrahydrofolate [periplasm] | several | - | - | -
5,6,7,8-Tetrahydrofolate diffusion extracellular to periplasm | 5,6,7,8-Tetrahydrofolate [extracellular space] <-> 5,6,7,8-Tetrahydrofolate [periplasm] | several | - | - | -
Thiamin diffusion extracellular to periplasm | Thiamin [extracellular space] <-> Thiamin [periplasm] | several | - | - | -
thiamine transport via ABC system, periplasmatic | ATP [cytosol] + Water [cytosol] + Thiamin [periplasm] -> ADP [cytosol] + proton [cytosol] + hydrogenphosphate [cytosol] + Thiamin [cytosol] | several | - | - | -
Thiamine export via diffusion, periplasmatic | Thiamin [cytosol] -> Thiamin [periplasm] | several | - | - | -
L-threonine diffusion extracellular to periplasm | L-threonine [extracellular space] <-> L-threonine [periplasm] | several | - | - | -
L-threonine reversible transport via proton symport, periplasmatic | proton [periplasm] + L-threonine [periplasm] <-> proton [cytosol] + L-threonine [cytosol] | several | - | - | -
beta-glucuronidase reaction product export thiomethyl-sulphoxide-conjugate-acetaminophen, periplasmatic | thiomethyl-sulphoxide-conjugate-acetaminophen [cytosol] -> thiomethyl-sulphoxide-conjugate-acetaminophen [periplasm] | several | - | - | -
thiomethyl-sulphoxide-conjugate-acetaminophen diffusion extracellular to periplasm | thiomethyl-sulphoxide-conjugate-acetaminophen [extracellular space] <-> thiomethyl-sulphoxide-conjugate-acetaminophen [periplasm] | several | - | - | -
Thymidine diffusion extracellular to periplasm | Thymidine [extracellular space] <-> Thymidine [periplasm] | several | - | - | -
Thymidine Transport in via Proton Symport Reversible, periplasmatic | proton [periplasm] + Thymidine [periplasm] <-> proton [cytosol] + Thymidine [cytosol] | several | - | - | -
Thymidine Transport in via Sodium Symport, periplasmatic | Sodium [periplasm] + Thymidine [periplasm] -> Sodium [cytosol] + Thymidine [cytosol] | several | - | - | -
beta-glucuronidase reaction product export Tolfenamic Acid 1A, periplasmatic | Tolfenamic Acid 1A [cytosol] -> Tolfenamic Acid 1A [periplasm] | several | - | - | -
Tolfenamic Acid 1A diffusion extracellular to periplasm | Tolfenamic Acid 1A [extracellular space] <-> Tolfenamic Acid 1A [periplasm] | several | - | - | -
beta-glucuronidase reaction product export Tolfenamic Acid 1B, periplasmatic | Tolfenamic Acid 1B [cytosol] -> Tolfenamic Acid 1B [periplasm] | several | - | - | -
Tolfenamic Acid 1B diffusion extracellular to periplasm | Tolfenamic Acid 1B [extracellular space] <-> Tolfenamic Acid 1B [periplasm] | several | - | - | -
beta-glucuronidase reaction product export Tolfenamic Acid 1X, periplasmatic | Tolfenamic Acid 1X [cytosol] -> Tolfenamic Acid 1X [periplasm] | several | - | - | -
Tolfenamic Acid 1X diffusion extracellular to periplasm | Tolfenamic Acid 1X [extracellular space] <-> Tolfenamic Acid 1X [periplasm] | several | - | - | -
beta-glucuronidase reaction product export Tolfenamic Acid 2A, periplasmatic | Tolfenamic Acid 2A [cytosol] -> Tolfenamic Acid 2A [periplasm] | several | - | - | -
Tolfenamic Acid 2A diffusion extracellular to periplasm | Tolfenamic Acid 2A [extracellular space] <-> Tolfenamic Acid 2A [periplasm] | several | - | - | -
beta-glucuronidase reaction product export Tolfenamic Acid 2, periplasmatic | Tolfenamic Acid 2 [cytosol] -> Tolfenamic Acid 2 [periplasm] | several | - | - | -
Tolfenamic Acid 2 diffusion extracellular to periplasm | Tolfenamic Acid 2 [extracellular space] <-> Tolfenamic Acid 2 [periplasm] | several | - | - | -
beta-glucuronidase reaction product export Tolfenamic Acid 3, periplasmatic | Tolfenamic Acid 3 [cytosol] -> Tolfenamic Acid 3 [periplasm] | several | - | - | -
Tolfenamic Acid 3 diffusion extracellular to periplasm | Tolfenamic Acid 3 [extracellular space] <-> Tolfenamic Acid 3 [periplasm] | several | - | - | -
beta-glucuronidase reaction product export Tolfenamic Acid 4, periplasmatic | Tolfenamic Acid 4 [cytosol] -> Tolfenamic Acid 4 [periplasm] | several | - | - | -
Tolfenamic Acid 4 diffusion extracellular to periplasm | Tolfenamic Acid 4 [extracellular space] <-> Tolfenamic Acid 4 [periplasm] | several | - | - | -
N-(2-Hydroxymethyl-3-Chlorophenyl)-Anthranilic Acid  diffusion extracellular to periplasm | N-(2-Hydroxymethyl-3-Chlorophenyl)-Anthranilic Acid [extracellular space] <-> N-(2-Hydroxymethyl-3-Chlorophenyl)-Anthranilic Acid [periplasm] | several | - | - | -
Glucuronate transport in via proton symport N-(2-Hydroxymethyl-3-Chlorophenyl)-Anthranilic Acid, periplasmatic | proton [periplasm] + N-(2-Hydroxymethyl-3-Chlorophenyl)-Anthranilic Acid [periplasm] -> proton [cytosol] + N-(2-Hydroxymethyl-3-Chlorophenyl)-Anthranilic Acid [cytosol] | several | - | - | -
N-(2-Hydroxymethyl-3-Chloro-4-Hydroxyphenyl)-Anthranilic Acid  diffusion extracellular to periplasm | N-(2-Hydroxymethyl-3-Chloro-4-Hydroxyphenyl)-Anthranilic Acid [extracellular space] <-> N-(2-Hydroxymethyl-3-Chloro-4-Hydroxyphenyl)-Anthranilic Acid [periplasm] | several | - | - | -
Glucuronate transport in via proton symport N-(2-Hydroxymethyl-3-Chloro-4-Hydroxyphenyl)-Anthranilic Acid, periplasmatic | proton [periplasm] + N-(2-Hydroxymethyl-3-Chloro-4-Hydroxyphenyl)-Anthranilic Acid [periplasm] -> proton [cytosol] + N-(2-Hydroxymethyl-3-Chloro-4-Hydroxyphenyl)-Anthranilic Acid [cytosol] | several | - | - | -
N-(2-Formyl-3-Chlorophenyl) Anthranilic Acid  diffusion extracellular to periplasm | N-(2-Formyl-3-Chlorophenyl) Anthranilic Acid [extracellular space] <-> N-(2-Formyl-3-Chlorophenyl) Anthranilic Acid [periplasm] | several | - | - | -
Glucuronate transport in via proton symport N-(2-Formyl-3-Chlorophenyl) Anthranilic Acid, periplasmatic | proton [periplasm] + N-(2-Formyl-3-Chlorophenyl) Anthranilic Acid [periplasm] -> proton [cytosol] + N-(2-Formyl-3-Chlorophenyl) Anthranilic Acid [cytosol] | several | - | - | -
Tolfenamic Acid M4A diffusion extracellular to periplasm | Tolfenamic Acid M4A [extracellular space] <-> Tolfenamic Acid M4A [periplasm] | several | - | - | -
Glucuronate transport in via proton symport Tolfenamic Acid M4A, periplasmatic | proton [periplasm] + Tolfenamic Acid M4A [periplasm] -> proton [cytosol] + Tolfenamic Acid M4A [cytosol] | several | - | - | -
N-(2-Methyl-3- Chloro-4-Hydroxyphenyl)-Anthranilic Acid  diffusion extracellular to periplasm | N-(2-Methyl-3- Chloro-4-Hydroxyphenyl)-Anthranilic Acid [extracellular space] <-> N-(2-Methyl-3- Chloro-4-Hydroxyphenyl)-Anthranilic Acid [periplasm] | several | - | - | -
Glucuronate transport in via proton symport N-(2-Methyl-3- Chloro-4-Hydroxyphenyl)-Anthranilic Acid, periplasmatic | proton [periplasm] + N-(2-Methyl-3- Chloro-4-Hydroxyphenyl)-Anthranilic Acid [periplasm] -> proton [cytosol] + N-(2-Methyl-3- Chloro-4-Hydroxyphenyl)-Anthranilic Acid [cytosol] | several | - | - | -
Tolfenamic Acid M5A diffusion extracellular to periplasm | Tolfenamic Acid M5A [extracellular space] <-> Tolfenamic Acid M5A [periplasm] | several | - | - | -
Glucuronate transport in via proton symport Tolfenamic Acid M5A, periplasmatic | proton [periplasm] + Tolfenamic Acid M5A [periplasm] -> proton [cytosol] + Tolfenamic Acid M5A [cytosol] | several | - | - | -
Tolfenamic Acid M5B diffusion extracellular to periplasm | Tolfenamic Acid M5B [extracellular space] <-> Tolfenamic Acid M5B [periplasm] | several | - | - | -
Glucuronate transport in via proton symport Tolfenamic Acid M5B, periplasmatic | proton [periplasm] + Tolfenamic Acid M5B [periplasm] -> proton [cytosol] + Tolfenamic Acid M5B [cytosol] | several | - | - | -
N-(2-Methyl-3-Chloro-5-Hydroxyphenyl)-Anthranilic Acid  diffusion extracellular to periplasm | N-(2-Methyl-3-Chloro-5-Hydroxyphenyl)-Anthranilic Acid [extracellular space] <-> N-(2-Methyl-3-Chloro-5-Hydroxyphenyl)-Anthranilic Acid [periplasm] | several | - | - | -
Glucuronate transport in via proton symport N-(2-Methyl-3-Chloro-5-Hydroxyphenyl)-Anthranilic Acid, periplasmatic | proton [periplasm] + N-(2-Methyl-3-Chloro-5-Hydroxyphenyl)-Anthranilic Acid [periplasm] -> proton [cytosol] + N-(2-Methyl-3-Chloro-5-Hydroxyphenyl)-Anthranilic Acid [cytosol] | several | - | - | -
beta-glucuronidase reaction product export N-(2-Methyl-3-Chloro-5-Hydroxyphenyl)-Anthranilic Acid, periplasmatic | N-(2-Methyl-3-Chloro-5-Hydroxyphenyl)-Anthranilic Acid [cytosol] -> N-(2-Methyl-3-Chloro-5-Hydroxyphenyl)-Anthranilic Acid [periplasm] | several | - | - | -
N-(2-Carboxy-3-Chlorophenyl)-Anthranilic Acid  diffusion extracellular to periplasm | N-(2-Carboxy-3-Chlorophenyl)-Anthranilic Acid [extracellular space] <-> N-(2-Carboxy-3-Chlorophenyl)-Anthranilic Acid [periplasm] | several | - | - | -
Glucuronate transport in via proton symport N-(2-Carboxy-3-Chlorophenyl)-Anthranilic Acid, periplasmatic | proton [periplasm] + N-(2-Carboxy-3-Chlorophenyl)-Anthranilic Acid [periplasm] -> proton [cytosol] + N-(2-Carboxy-3-Chlorophenyl)-Anthranilic Acid [cytosol] | several | - | - | -
N-(2-Methyl-3-Chloro-4-Metoxyphenyl)-Anthranilic Acid  diffusion extracellular to periplasm | N-(2-Methyl-3-Chloro-4-Metoxyphenyl)-Anthranilic Acid [extracellular space] <-> N-(2-Methyl-3-Chloro-4-Metoxyphenyl)-Anthranilic Acid [periplasm] | several | - | - | -
Glucuronate transport in via proton symport N-(2-Methyl-3-Chloro-4-Metoxyphenyl)-Anthranilic Acid, periplasmatic | proton [periplasm] + N-(2-Methyl-3-Chloro-4-Metoxyphenyl)-Anthranilic Acid [periplasm] -> proton [cytosol] + N-(2-Methyl-3-Chloro-4-Metoxyphenyl)-Anthranilic Acid [cytosol] | several | - | - | -
beta-glucuronidase reaction product export Tolfenamic Acid, periplasmatic | Tolfenamic Acid [cytosol] -> Tolfenamic Acid [periplasm] | several | - | - | -
Tolfenamic Acid diffusion extracellular to periplasm | Tolfenamic Acid [extracellular space] <-> Tolfenamic Acid [periplasm] | several | - | - | -
Telmisartan Glucuronide diffusion extracellular to periplasm | Telmisartan Glucuronide [extracellular space] <-> Telmisartan Glucuronide [periplasm] | several | - | - | -
Glucuronate transport in via proton symport Telmisartan Glucuronide, periplasmatic | proton [periplasm] + Telmisartan Glucuronide [periplasm] -> proton [cytosol] + Telmisartan Glucuronide [cytosol] | several | - | - | -
beta-glucuronidase reaction product export Telmisartan, periplasmatic | Telmisartan [cytosol] -> Telmisartan [periplasm] | several | - | - | -
Telmisartan diffusion extracellular to periplasm | Telmisartan [extracellular space] <-> Telmisartan [periplasm] | several | - | - | -
beta-glucuronidase reaction product export thiomethyl-conjugate-acetaminophen, periplasmatic | thiomethyl-conjugate-acetaminophen [cytosol] -> thiomethyl-conjugate-acetaminophen [periplasm] | several | - | - | -
thiomethyl-conjugate-acetaminophen diffusion extracellular to periplasm | thiomethyl-conjugate-acetaminophen [extracellular space] <-> thiomethyl-conjugate-acetaminophen [periplasm] | several | - | - | -
Trimethylamine N-oxide diffusion extracellular to periplasm | Trimethylamine N-oxide [extracellular space] <-> Trimethylamine N-oxide [periplasm] | several | - | - | -
trimethylamine diffusion extracellular to periplasm | trimethylamine [extracellular space] <-> trimethylamine [periplasm] | several | - | - | -
Tolcapone N-Acetyl Amino Glucuronide diffusion extracellular to periplasm | Tolcapone N-Acetyl Amino Glucuronide [extracellular space] <-> Tolcapone N-Acetyl Amino Glucuronide [periplasm] | several | - | - | -
Glucuronate transport in via proton symport Tolcapone N-Acetyl Amino Glucuronide, periplasmatic | proton [periplasm] + Tolcapone N-Acetyl Amino Glucuronide [periplasm] -> proton [cytosol] + Tolcapone N-Acetyl Amino Glucuronide [cytosol] | several | - | - | -
beta-glucuronidase reaction product export Tolcapone N-Acetyl Amino Metabolite, periplasmatic | Tolcapone N-Acetyl Amino Metabolite [cytosol] -> Tolcapone N-Acetyl Amino Metabolite [periplasm] | several | - | - | -
Tolcapone N-Acetyl Amino Metabolite diffusion extracellular to periplasm | Tolcapone N-Acetyl Amino Metabolite [extracellular space] <-> Tolcapone N-Acetyl Amino Metabolite [periplasm] | several | - | - | -
Tolcapone Amine Glucuronide diffusion extracellular to periplasm | Tolcapone Amine Glucuronide [extracellular space] <-> Tolcapone Amine Glucuronide [periplasm] | several | - | - | -
Glucuronate transport in via proton symport Tolcapone Amine Glucuronide, periplasmatic | proton [periplasm] + Tolcapone Amine Glucuronide [periplasm] -> proton [cytosol] + Tolcapone Amine Glucuronide [cytosol] | several | - | - | -
beta-glucuronidase reaction product export Tolcapone Amine Derivative, periplasmatic | Tolcapone Amine Derivative [cytosol] -> Tolcapone Amine Derivative [periplasm] | several | - | - | -
Tolcapone Amine Derivative diffusion extracellular to periplasm | Tolcapone Amine Derivative [extracellular space] <-> Tolcapone Amine Derivative [periplasm] | several | - | - | -
Tolcapone 3-Beta-D-Glucuronide diffusion extracellular to periplasm | Tolcapone 3-Beta-D-Glucuronide [extracellular space] <-> Tolcapone 3-Beta-D-Glucuronide [periplasm] | several | - | - | -
Glucuronate transport in via proton symport Tolcapone 3-Beta-D-Glucuronide, periplasmatic | proton [periplasm] + Tolcapone 3-Beta-D-Glucuronide [periplasm] -> proton [cytosol] + Tolcapone 3-Beta-D-Glucuronide [cytosol] | several | - | - | -
beta-glucuronidase reaction product export Tolcapone?Ñ?è, periplasmatic | Tolcapone [cytosol] -> Tolcapone [periplasm] | several | - | - | -
Tolcapone?Ñ?è diffusion extracellular to periplasm | Tolcapone [extracellular space] <-> Tolcapone [periplasm] | several | - | - | -
beta-glucuronidase reaction product export Tempol Hydroxylamine, periplasmatic | Tempol Hydroxylamine [cytosol] -> Tempol Hydroxylamine [periplasm] | several | - | - | -
Tempol Hydroxylamine diffusion extracellular to periplasm | Tempol Hydroxylamine [extracellular space] <-> Tempol Hydroxylamine [periplasm] | several | - | - | -
Tempol 1-O-Glucuronide And 4-O-Glucoside diffusion extracellular to periplasm | Tempol 1-O-Glucuronide And 4-O-Glucoside [extracellular space] <-> Tempol 1-O-Glucuronide And 4-O-Glucoside [periplasm] | several | - | - | -
Glucuronate transport in via proton symport Tempol 1-O-Glucuronide And 4-O-Glucoside, periplasmatic | proton [periplasm] + Tempol 1-O-Glucuronide And 4-O-Glucoside [periplasm] -> proton [cytosol] + Tempol 1-O-Glucuronide And 4-O-Glucoside [cytosol] | several | - | - | -
Tempol 4-O-Glucuronide diffusion extracellular to periplasm | Tempol 4-O-Glucuronide [extracellular space] <-> Tempol 4-O-Glucuronide [periplasm] | several | - | - | -
Glucuronate transport in via proton symport Tempol 4-O-Glucuronide, periplasmatic | proton [periplasm] + Tempol 4-O-Glucuronide [periplasm] -> proton [cytosol] + Tempol 4-O-Glucuronide [cytosol] | several | - | - | -
beta-glucuronidase reaction product export Tempol 4-O-Glucoside, periplasmatic | Tempol 4-O-Glucoside [cytosol] -> Tempol 4-O-Glucoside [periplasm] | several | - | - | -
Tempol 4-O-Glucoside diffusion extracellular to periplasm | Tempol 4-O-Glucoside [extracellular space] <-> Tempol 4-O-Glucoside [periplasm] | several | - | - | -
Trehalose diffusion extracellular to periplasm | Trehalose [extracellular space] <-> Trehalose [periplasm] | several | - | - | -
trehalose transport via PEP:Pyr PTS, periplasmatic | Phosphoenolpyruvate [cytosol] + Trehalose [periplasm] -> Pyruvate [cytosol] + alpha,alpha-Trehalose 6-phosphate [cytosol] | several | 2.7.1.69 | - | -
L-tryptophan diffusion extracellular to periplasm | L-tryptophan [extracellular space] <-> L-tryptophan [periplasm] | several | - | - | -
L-tryptophan reversible transport via proton symport, periplasmatic | proton [periplasm] + L-tryptophan [periplasm] <-> proton [cytosol] + L-tryptophan [cytosol] | several | - | - | -
thiomethyl-sulphoxide-acetaminophen-glucuronide diffusion extracellular to periplasm | thiomethyl-sulphoxide-acetaminophen-glucuronide [extracellular space] <-> thiomethyl-sulphoxide-acetaminophen-glucuronide [periplasm] | several | - | - | -
Glucuronate transport in via proton symport thiomethyl-sulphoxide-acetaminophen-glucuronide, periplasmatic | proton [periplasm] + thiomethyl-sulphoxide-acetaminophen-glucuronide [periplasm] -> proton [cytosol] + thiomethyl-sulphoxide-acetaminophen-glucuronide [cytosol] | several | - | - | -
thiosulfate(2-) diffusion extracellular to periplasm | thiosulfate(2-) [extracellular space] <-> thiosulfate(2-) [periplasm] | several | - | - | -
thiosulfate transport via ABC system, periplasmatic | ATP [cytosol] + Water [cytosol] + thiosulfate(2-) [periplasm] -> ADP [cytosol] + proton [cytosol] + hydrogenphosphate [cytosol] + thiosulfate(2-) [cytosol] | several | 3.6.3.25 | - | -
tetradecanoate (n-C14:0) diffusion extracellular to periplasm | tetradecanoate (n-C14:0) [extracellular space] <-> tetradecanoate (n-C14:0) [periplasm] | several | - | - | -
Tetradecanoate transport via proton symport, periplasmatic | proton [periplasm] + tetradecanoate (n-C14:0) [periplasm] -> proton [cytosol] + tetradecanoate (n-C14:0) [cytosol] | several | - | - | -
L-tyrosine diffusion extracellular to periplasm | L-tyrosine [extracellular space] <-> L-tyrosine [periplasm] | several | - | - | -
L-tyrosine reversible transport via proton symport, periplasmatic | proton [periplasm] + L-tyrosine [periplasm] <-> proton [cytosol] + L-tyrosine [cytosol] | several | - | - | -
uracil diffusion extracellular to periplasm | uracil [extracellular space] <-> uracil [periplasm] | several | - | - | -
uracil transport in via proton symport, periplasmatic | proton [periplasm] + uracil [periplasm] -> proton [cytosol] + uracil [cytosol] | several | - | - | -
Uridine diffusion extracellular to periplasm | Uridine [extracellular space] <-> Uridine [periplasm] | several | - | - | -
Uridine Transport in via Proton Symport Reversible, periplasmatic | proton [periplasm] + Uridine [periplasm] <-> proton [cytosol] + Uridine [cytosol] | several | - | - | -
Uridine Transport in via Sodium Symport, periplasmatic | Sodium [periplasm] + Uridine [periplasm] -> Sodium [cytosol] + Uridine [cytosol] | several | - | - | -
L-valine diffusion extracellular to periplasm | L-valine [extracellular space] <-> L-valine [periplasm] | several | - | - | -
L-valine transport via ABC system, periplasmatic | ATP [cytosol] + Water [cytosol] + L-valine [periplasm] -> ADP [cytosol] + proton [cytosol] + hydrogenphosphate [cytosol] + L-valine [cytosol] | several | - | - | -
L-valine reversible transport via proton symport, periplasmatic | proton [periplasm] + L-valine [periplasm] <-> proton [cytosol] + L-valine [cytosol] | several | - | - | -
Xanthine diffusion extracellular to periplasm | Xanthine [extracellular space] <-> Xanthine [periplasm] | several | - | - | -
xanthine transport in via proton symport, periplasmatic | proton [periplasm] + Xanthine [periplasm] -> proton [cytosol] + Xanthine [cytosol] | several | - | - | -
xanthosine diffusion extracellular to periplasm | xanthosine [extracellular space] <-> xanthosine [periplasm] | several | - | - | -
Xanthosine transport via proton symport (periplasm), periplasmatic | proton [periplasm] + xanthosine [periplasm] <-> proton [cytosol] + xanthosine [cytosol] | several | - | - | -
aldehydo-D-xylose diffusion extracellular to periplasm | aldehydo-D-xylose [extracellular space] <-> aldehydo-D-xylose [periplasm] | several | - | - | -
D-xylose transport via ABC system, periplasmatic | ATP [cytosol] + Water [cytosol] + aldehydo-D-xylose [periplasm] -> ADP [cytosol] + proton [cytosol] + hydrogenphosphate [cytosol] + aldehydo-D-xylose [cytosol] | several | - | - | -
D-Xylose Reversible Transport, periplasmatic | aldehydo-D-xylose [periplasm] <-> aldehydo-D-xylose [cytosol] | several | - | - | -
Zinc diffusion extracellular to periplasm | Zinc [extracellular space] <-> Zinc [periplasm] | several | - | - | -
zinc transport via ABC system, periplasmatic | ATP [cytosol] + Water [cytosol] + Zinc [periplasm] -> ADP [cytosol] + proton [cytosol] + hydrogenphosphate [cytosol] + Zinc [cytosol] | several | 3.6.3.5 | - | -

Subsystem: Transport, periplasmatic